Pathway: Sulfur cycle - Methanococcus maripaludis OS7
KEGG pathway mmao01320
Organism: Methanococcus maripaludis OS7 (Prokaryotes > Archaea > Methanobacteriota > Methanococcus)
The steps and any description are KEGG's general ones. This genome's genes are matched to them by orthology.
Class: Pathway map

## Reactions
- 3'-Phosphoadenylyl sulfate => Sulfite. Thioredoxin + 3'-Phosphoadenylyl sulfate <=> Thioredoxin disulfide + Sulfite + Adenosine 3',5'-bisphosphate (R02021, EC 1.8.4.8). Catalysed by phosphoadenosine phosphosulfate reductase: MMOS7_10170.
